Glycolysis / Gluconeogenesis in an organism or community that the file does not name
Subsystem of CP076683 (sDiegoMart/coralme), a genome-scale metabolic model of an organism or community that the file does not name. It holds 15 reactions and 15 genes.
The model file names no subsystems; reactions are grouped by the subsystem or pathway that their identifiers have in BiGG, VMH, KEGG or MetaCyc, so a group may be only a fragment of its pathway.

1. Enolase (ENO), EC 4.2.1.11
   D-Glycerate 2-phosphate ⇌ H2O + Phosphoenolpyruvate  (cytosol)
   Genes: G_PA14_17320 [KQ248_19640]

2. Pyruvate kinase (PYK), EC 2.7.1.40
   ADP + H+ + Phosphoenolpyruvate → ATP + Pyruvate  (cytosol)
   Genes: G_PA14_45050 [KQ248_20395] or G_PA14_56240 [KQ248_21045]

3. Phosphoenolpyruvate synthase (PPS), EC 2.7.9.2
   ATP + H2O + Pyruvate → Phosphate + 2 H+ + AMP + Phosphoenolpyruvate  (cytosol)
   Genes: G_PA14_41670 [KQ248_14095]

4. Fructose-bisphosphate aldolase (FBA), EC 4.1.2.13
   D-Fructose 1,6-bisphosphate ⇌ Dihydroxyacetone phosphate + Glyceraldehyde 3-phosphate  (cytosol)
   Genes: G_PA14_07230 [KQ248_06790]

5. Triose-phosphate isomerase (TPI), EC 5.3.1.1
   Dihydroxyacetone phosphate ⇌ Glyceraldehyde 3-phosphate  (cytosol)
   Genes: G_PA14_62830 [KQ248_21515]

6. Glyceraldehyde-3-phosphate dehydrogenase (GAPD), EC 1.2.1.12, 1.2.1.59
   Phosphate + NAD+ + Glyceraldehyde 3-phosphate ⇌ H+ + NADH + 3-Phospho-D-glyceroyl phosphate  (cytosol)
   Genes: G_PA14_22890 [KQ248_17355] or G_PA14_25250 [KQ248_19390]

7. Phosphoglycerate kinase (PGK), EC 2.7.2.3
   ATP + 3-Phospho-D-glycerate ⇌ ADP + 3-Phospho-D-glyceroyl phosphate  (cytosol)
   Genes: G_PA14_07190 [KQ248_06775]

8. D-glyceraldehyde 3-phosphate:NADP+ oxidoreductase (rxn00779), EC 1.2.1.9, 1.2.1.12
   H2O + NADP+ + Glyceraldehyde 3-phosphate → 2 H+ + NADPH + 3-Phospho-D-glycerate  (cytosol)
   Genes: G_PA14_25250 [KQ248_19390]

9. Phosphoglycerate mutase (PGM), EC 5.4.2.1, 5.4.2.11, 5.4.2.12
   D-Glycerate 2-phosphate ⇌ 3-Phospho-D-glycerate  (cytosol)
   Genes: G_PA14_67770 [KQ248_05940]

10. Fructose-bisphosphatase (FBP), EC 3.1.3.11
   H2O + D-Fructose 1,6-bisphosphate → Phosphate + D-Fructose 6-phosphate  (cytosol)
   Genes: G_PA14_67490 [KQ248_02705]

11. Glucose-6-phosphate isomerase (PGI), EC 5.3.1.9
   D-Glucose 6-phosphate ⇌ D-Fructose 6-phosphate  (cytosol)
   Genes: G_PA14_62620 [KQ248_21425]

12. Hexokinase (D-glucose:ATP) (HEX1), EC 2.7.1.1, 2.7.1.2
   ATP + D-Glucose → ADP + H+ + D-Glucose 6-phosphate  (cytosol)
   Genes: G_PA14_22930 [PA14_22930]

13. Glycogen phosphorylase (GLCP), EC 2.4.1.1
   Phosphate + Glycogen → D-Glucose 1-phosphate  (cytosol)
   Genes: G_PA14_36840 [KQ248_02710]

14. Glucose-1-phosphate adenylyltransferase (GLGC), EC 2.7.7.27
   ATP + H+ + D-Glucose 1-phosphate → Diphosphate + ADPglucose  (cytosol)

15. Glycogen synthase (ADPGlc) (GLCS1), EC 2.4.1.21
   ADPglucose → ADP + H+ + Glycogen  (cytosol)
   Genes: G_PA14_36570 [PA14_36570]

Genes: G_PA14_17320, G_PA14_07230, G_PA14_67490, G_PA14_22890, G_PA14_25250, G_PA14_36840, G_PA14_36570, G_PA14_22930, G_PA14_62620, G_PA14_07190, G_PA14_67770, G_PA14_41670, G_PA14_45050, G_PA14_56240, G_PA14_62830